One subsystem of AGORA 1.03 Staphylococcus capitis QN1, a genome-scale metabolic model of Staphylococcus capitis QN1: 9 reactions and 10 genes.

reaction | equation | compartment | EC | gene rule | PMID
2-Hydroxybutyrate:NAD+ Oxidoreductase | 2-Hydroxybutyrate + NAD+ <=> 2-Oxobutanoate + H+ + NADH | cytosol | 1.1.1.27 | g.25284.CDS.1588 | -
Acetoacetyl Coenzyme A:Acetate Coa-Transferase | acetoacetate + ATP + CoA => Acetoacetyl-CoA + AMP + Diphosphate | cytosol | 6.2.1.16 | g.25284.CDS.1782 or g.25284.CDS.1013 | -
(S)-Methylmalonyl-CoA hydrolase | H2O + (S)-methylmalonyl-CoA(5-) => Methylmalonate + CoA + H+ | cytosol | - | g.25284.CDS.950 | -
3-Oxopropanoate:NADP+ oxidoreductase (decarboxylating, CoA-acetylating) | CoA + 3-oxopropanoate + NADP+ <=> H+ + Malonyl-CoA + NADPH | cytosol | - | g.25284.CDS.778 | -
Malonyl CoA pyruvate carboxytransferase | Malonyl-CoA + pyruvate <=> Acetyl-CoA + Oxaloacetate | cytosol | - | g.25284.CDS.2238 or g.25284.CDS.1870 | -
S 2 Methyl 3 oxopropanoyl CoA pyruvate carboxyltransferase | (S)-methylmalonyl-CoA(5-) + pyruvate <=> Oxaloacetate + Propanoyl-CoA | cytosol | - | g.25284.CDS.2238 or g.25284.CDS.1870 | -
Phosphate acetyltransferase | phosphate + Propanoyl-CoA => CoA + Propanoyl phosphate | cytosol | 2.3.1.222, 2.3.1.8 | g.25284.CDS.1226 | -
Propionate kinase | ADP + Propanoyl phosphate <=> ATP + propionate | cytosol | 2.7.2.15 | g.25284.CDS.583 | -
Acetate Coenzyme A Ligase (ADP-Forming) | ATP + CoA + propionate => ADP + phosphate + Propanoyl-CoA | cytosol | 6.2.1.13 | g.25284.CDS.645 | -

Genes: g.25284.CDS.1588, g.25284.CDS.1782, g.25284.CDS.1013, g.25284.CDS.645, g.25284.CDS.2238, g.25284.CDS.1870, g.25284.CDS.950, g.25284.CDS.778, g.25284.CDS.583, g.25284.CDS.1226

Subsystem: Propanoate metabolism